blankName (SysBioChalmers/Yarrowia_Multifactor): Transport, ER to Golgi
Organism: Yarrowia lipolytica CLIB122
80 reactions.

reaction | equation | compartment | EC | gene rule | PMID
ceramide-2' (sphinganine:n-C24:0OH) transport | ceramide-2'-(C24) [endoplasmic reticulum] -> ceramide-2'-(C24) [Golgi] | several | - | - | -
ceramide-2' (sphinganine:n-C24:0OH) transport (reversible) | ceramide-2'-(C24) [Golgi] -> ceramide-2'-(C24) [endoplasmic reticulum] | several | - | - | -
ceramide-2' (sphinganine:n-C26:0OH) transport | ceramide-2'-(C26) [endoplasmic reticulum] -> ceramide-2'-(C26) [Golgi] | several | - | - | -
ceramide-2' (sphinganine:n-C26:0OH) transport (reversible) | ceramide-2'-(C26) [Golgi] -> ceramide-2'-(C26) [endoplasmic reticulum] | several | - | - | -
ceramide-3 (Phytosphingosine:n-C24:0OH) transport | ceramide-3-(C24) [endoplasmic reticulum] -> ceramide-3-(C24) [Golgi] | several | - | - | -
ceramide-3 (Phytosphingosine:n-C24:0OH) transport (reversible) | ceramide-3-(C24) [Golgi] -> ceramide-3-(C24) [endoplasmic reticulum] | several | - | - | -
ceramide-3 (Phytosphingosine:n-C26:0OH) transport | ceramide-3-(C26) [endoplasmic reticulum] -> ceramide-3-(C26) [Golgi] | several | - | - | -
ceramide-3 (Phytosphingosine:n-C26:0OH) transport (reversible) | ceramide-3-(C26) [Golgi] -> ceramide-3-(C26) [endoplasmic reticulum] | several | - | - | -
ceramide transport | ceramide-1-(C24) [Golgi] -> ceramide-1-(C24) [endoplasmic reticulum] | several | - | - | -
ceramide transport (reversible) | ceramide-1-(C24) [endoplasmic reticulum] -> ceramide-1-(C24) [Golgi] | several | - | - | -
ceramide transport | ceramide-2-(C24) [Golgi] -> ceramide-2-(C24) [endoplasmic reticulum] | several | - | - | -
ceramide transport (reversible) | ceramide-2-(C24) [endoplasmic reticulum] -> ceramide-2-(C24) [Golgi] | several | - | - | -
ceramide transport | ceramide-4-(C24) [Golgi] -> ceramide-4-(C24) [endoplasmic reticulum] | several | - | - | -
ceramide transport (reversible) | ceramide-4-(C24) [endoplasmic reticulum] -> ceramide-4-(C24) [Golgi] | several | - | - | -
ceramide transport | ceramide-1-(C26) [Golgi] -> ceramide-1-(C26) [endoplasmic reticulum] | several | - | - | -
ceramide transport (reversible) | ceramide-1-(C26) [endoplasmic reticulum] -> ceramide-1-(C26) [Golgi] | several | - | - | -
ceramide transport | ceramide-2-(C26) [Golgi] -> ceramide-2-(C26) [endoplasmic reticulum] | several | - | - | -
ceramide transport (reversible) | ceramide-2-(C26) [endoplasmic reticulum] -> ceramide-2-(C26) [Golgi] | several | - | - | -
ceramide transport | ceramide-4-(C26) [Golgi] -> ceramide-4-(C26) [endoplasmic reticulum] | several | - | - | -
ceramide transport (reversible) | ceramide-4-(C26) [endoplasmic reticulum] -> ceramide-4-(C26) [Golgi] | several | - | - | -
IPC transport | inositol-P-ceramide A (C24) [Golgi] -> inositol-P-ceramide A (C24) [endoplasmic reticulum] | several | - | - | -
IPC transport (reversible) | inositol-P-ceramide A (C24) [endoplasmic reticulum] -> inositol-P-ceramide A (C24) [Golgi] | several | - | - | -
IPC transport | inositol-P-ceramide B (C24) [Golgi] -> inositol-P-ceramide B (C24) [endoplasmic reticulum] | several | - | - | -
IPC transport (reversible) | inositol-P-ceramide B (C24) [endoplasmic reticulum] -> inositol-P-ceramide B (C24) [Golgi] | several | - | - | -
IPC transport | inositol-P-ceramide B' (C24) [Golgi] -> inositol-P-ceramide B' (C24) [endoplasmic reticulum] | several | - | - | -
IPC transport (reversible) | inositol-P-ceramide B' (C24) [endoplasmic reticulum] -> inositol-P-ceramide B' (C24) [Golgi] | several | - | - | -
IPC transport | inositol-P-ceramide C (C24) [Golgi] -> inositol-P-ceramide C (C24) [endoplasmic reticulum] | several | - | - | -
IPC transport (reversible) | inositol-P-ceramide C (C24) [endoplasmic reticulum] -> inositol-P-ceramide C (C24) [Golgi] | several | - | - | -
IPC transport | inositol-P-ceramide D (C24) [Golgi] -> inositol-P-ceramide D (C24) [endoplasmic reticulum] | several | - | - | -
IPC transport (reversible) | inositol-P-ceramide D (C24) [endoplasmic reticulum] -> inositol-P-ceramide D (C24) [Golgi] | several | - | - | -
IPC transport | inositol-P-ceramide A (C26) [Golgi] -> inositol-P-ceramide A (C26) [endoplasmic reticulum] | several | - | - | -
IPC transport (reversible) | inositol-P-ceramide A (C26) [endoplasmic reticulum] -> inositol-P-ceramide A (C26) [Golgi] | several | - | - | -
IPC transport | inositol-P-ceramide B (C26) [Golgi] -> inositol-P-ceramide B (C26) [endoplasmic reticulum] | several | - | - | -
IPC transport (reversible) | inositol-P-ceramide B (C26) [endoplasmic reticulum] -> inositol-P-ceramide B (C26) [Golgi] | several | - | - | -
IPC transport | inositol-P-ceramide B' (C26) [Golgi] -> inositol-P-ceramide B' (C26) [endoplasmic reticulum] | several | - | - | -
IPC transport (reversible) | inositol-P-ceramide B' (C26) [endoplasmic reticulum] -> inositol-P-ceramide B' (C26) [Golgi] | several | - | - | -
IPC transport | inositol-P-ceramide C (C26) [Golgi] -> inositol-P-ceramide C (C26) [endoplasmic reticulum] | several | - | - | -
IPC transport (reversible) | inositol-P-ceramide C (C26) [endoplasmic reticulum] -> inositol-P-ceramide C (C26) [Golgi] | several | - | - | -
IPC transport | inositol-P-ceramide D (C26) [Golgi] -> inositol-P-ceramide D (C26) [endoplasmic reticulum] | several | - | - | -
IPC transport (reversible) | inositol-P-ceramide D (C26) [endoplasmic reticulum] -> inositol-P-ceramide D (C26) [Golgi] | several | - | - | -
M(IP)2C transport | inositol phosphomannosylinositol phosphoceramide A (C24) [Golgi] -> inositol phosphomannosylinositol phosphoceramide A (C24) [endoplasmic reticulum] | several | - | - | -
M(IP)2C transport (reversible) | inositol phosphomannosylinositol phosphoceramide A (C24) [endoplasmic reticulum] -> inositol phosphomannosylinositol phosphoceramide A (C24) [Golgi] | several | - | - | -
M(IP)2C transport | inositol phosphomannosylinositol phosphoceramide B (C24) [Golgi] -> inositol phosphomannosylinositol phosphoceramide B (C24) [endoplasmic reticulum] | several | - | - | -
M(IP)2C transport (reversible) | inositol phosphomannosylinositol phosphoceramide B (C24) [endoplasmic reticulum] -> inositol phosphomannosylinositol phosphoceramide B (C24) [Golgi] | several | - | - | -
M(IP)2C transport | inositol phosphomannosylinositol phosphoceramide B' (C24) [Golgi] -> inositol phosphomannosylinositol phosphoceramide B' (C24) [endoplasmic reticulum] | several | - | - | -
M(IP)2C transport (reversible) | inositol phosphomannosylinositol phosphoceramide B' (C24) [endoplasmic reticulum] -> inositol phosphomannosylinositol phosphoceramide B' (C24) [Golgi] | several | - | - | -
M(IP)2C transport | inositol phosphomannosylinositol phosphoceramide C (C24) [Golgi] -> inositol phosphomannosylinositol phosphoceramide C (C24) [endoplasmic reticulum] | several | - | - | -
M(IP)2C transport (reversible) | inositol phosphomannosylinositol phosphoceramide C (C24) [endoplasmic reticulum] -> inositol phosphomannosylinositol phosphoceramide C (C24) [Golgi] | several | - | - | -
M(IP)2C transport | inositol phosphomannosylinositol phosphoceramide D (C24) [Golgi] -> inositol phosphomannosylinositol phosphoceramide D (C24) [endoplasmic reticulum] | several | - | - | -
M(IP)2C transport (reversible) | inositol phosphomannosylinositol phosphoceramide D (C24) [endoplasmic reticulum] -> inositol phosphomannosylinositol phosphoceramide D (C24) [Golgi] | several | - | - | -
M(IP)2C transport | inositol phosphomannosylinositol phosphoceramide A (C26) [Golgi] -> inositol phosphomannosylinositol phosphoceramide A (C26) [endoplasmic reticulum] | several | - | - | -
M(IP)2C transport (reversible) | inositol phosphomannosylinositol phosphoceramide A (C26) [endoplasmic reticulum] -> inositol phosphomannosylinositol phosphoceramide A (C26) [Golgi] | several | - | - | -
M(IP)2C transport | inositol phosphomannosylinositol phosphoceramide B (C26) [Golgi] -> inositol phosphomannosylinositol phosphoceramide B (C26) [endoplasmic reticulum] | several | - | - | -
M(IP)2C transport (reversible) | inositol phosphomannosylinositol phosphoceramide B (C26) [endoplasmic reticulum] -> inositol phosphomannosylinositol phosphoceramide B (C26) [Golgi] | several | - | - | -
M(IP)2C transport | inositol phosphomannosylinositol phosphoceramide B' (C26) [Golgi] -> inositol phosphomannosylinositol phosphoceramide B' (C26) [endoplasmic reticulum] | several | - | - | -
M(IP)2C transport (reversible) | inositol phosphomannosylinositol phosphoceramide B' (C26) [endoplasmic reticulum] -> inositol phosphomannosylinositol phosphoceramide B' (C26) [Golgi] | several | - | - | -
M(IP)2C transport | inositol phosphomannosylinositol phosphoceramide C (C26) [Golgi] -> inositol phosphomannosylinositol phosphoceramide C (C26) [endoplasmic reticulum] | several | - | - | -
M(IP)2C transport (reversible) | inositol phosphomannosylinositol phosphoceramide C (C26) [endoplasmic reticulum] -> inositol phosphomannosylinositol phosphoceramide C (C26) [Golgi] | several | - | - | -
M(IP)2C transport | inositol phosphomannosylinositol phosphoceramide D (C26) [Golgi] -> inositol phosphomannosylinositol phosphoceramide D (C26) [endoplasmic reticulum] | several | - | - | -
M(IP)2C transport (reversible) | inositol phosphomannosylinositol phosphoceramide D (C26) [endoplasmic reticulum] -> inositol phosphomannosylinositol phosphoceramide D (C26) [Golgi] | several | - | - | -
MIPC transport | mannosylinositol phosphorylceramide A (C24) [Golgi] -> mannosylinositol phosphorylceramide A (C24) [endoplasmic reticulum] | several | - | - | -
MIPC transport (reversible) | mannosylinositol phosphorylceramide A (C24) [endoplasmic reticulum] -> mannosylinositol phosphorylceramide A (C24) [Golgi] | several | - | - | -
MIPC transport | mannosylinositol phosphorylceramide B (C24) [Golgi] -> mannosylinositol phosphorylceramide B (C24) [endoplasmic reticulum] | several | - | - | -
MIPC transport (reversible) | mannosylinositol phosphorylceramide B (C24) [endoplasmic reticulum] -> mannosylinositol phosphorylceramide B (C24) [Golgi] | several | - | - | -
MIPC transport | mannosylinositol phosphorylceramide B' (C24) [Golgi] -> mannosylinositol phosphorylceramide B' (C24) [endoplasmic reticulum] | several | - | - | -
MIPC transport (reversible) | mannosylinositol phosphorylceramide B' (C24) [endoplasmic reticulum] -> mannosylinositol phosphorylceramide B' (C24) [Golgi] | several | - | - | -
MIPC transport | mannosylinositol phosphorylceramide C (C24) [Golgi] -> mannosylinositol phosphorylceramide C (C24) [endoplasmic reticulum] | several | - | - | -
MIPC transport (reversible) | mannosylinositol phosphorylceramide C (C24) [endoplasmic reticulum] -> mannosylinositol phosphorylceramide C (C24) [Golgi] | several | - | - | -
MIPC transport | mannosylinositol phosphorylceramide D (C24) [Golgi] -> mannosylinositol phosphorylceramide D (C24) [endoplasmic reticulum] | several | - | - | -
MIPC transport (reversible) | mannosylinositol phosphorylceramide D (C24) [endoplasmic reticulum] -> mannosylinositol phosphorylceramide D (C24) [Golgi] | several | - | - | -
MIPC transport | mannosylinositol phosphorylceramide A (C26) [Golgi] -> mannosylinositol phosphorylceramide A (C26) [endoplasmic reticulum] | several | - | - | -
MIPC transport (reversible) | mannosylinositol phosphorylceramide A (C26) [endoplasmic reticulum] -> mannosylinositol phosphorylceramide A (C26) [Golgi] | several | - | - | -
MIPC transport | mannosylinositol phosphorylceramide B (C26) [Golgi] -> mannosylinositol phosphorylceramide B (C26) [endoplasmic reticulum] | several | - | - | -
MIPC transport (reversible) | mannosylinositol phosphorylceramide B (C26) [endoplasmic reticulum] -> mannosylinositol phosphorylceramide B (C26) [Golgi] | several | - | - | -
MIPC transport | mannosylinositol phosphorylceramide B' (C26) [Golgi] -> mannosylinositol phosphorylceramide B' (C26) [endoplasmic reticulum] | several | - | - | -
MIPC transport (reversible) | mannosylinositol phosphorylceramide B' (C26) [endoplasmic reticulum] -> mannosylinositol phosphorylceramide B' (C26) [Golgi] | several | - | - | -
MIPC transport | mannosylinositol phosphorylceramide C (C26) [Golgi] -> mannosylinositol phosphorylceramide C (C26) [endoplasmic reticulum] | several | - | - | -
MIPC transport (reversible) | mannosylinositol phosphorylceramide C (C26) [endoplasmic reticulum] -> mannosylinositol phosphorylceramide C (C26) [Golgi] | several | - | - | -
MIPC transport | mannosylinositol phosphorylceramide D (C26) [Golgi] -> mannosylinositol phosphorylceramide D (C26) [endoplasmic reticulum] | several | - | - | -
MIPC transport (reversible) | mannosylinositol phosphorylceramide D (C26) [endoplasmic reticulum] -> mannosylinositol phosphorylceramide D (C26) [Golgi] | several | - | - | -